Valine, leucine and isoleucine biosynthesis in Acetivibrio thermocellus ATCC 27405
Subsystem of KBase model GCF_000015865.1, a genome-scale metabolic model of Acetivibrio thermocellus ATCC 27405. It holds 8 reactions and 6 genes.
The model file names no subsystems; reactions are grouped by the subsystem or pathway that their identifiers have in BiGG, VMH, KEGG or MetaCyc, so a group may be only a fragment of its pathway.

- H2O + Acetyl-CoA + 3-Methyl-2-oxobutanoate => CoA + H+ + 2-Isopropylmalate in the cytosol. acetyl-CoA:3-methyl-2-oxobutanoate C-acetyltransferase (thioester-hydrolysing, carboxymethyl-forming) (EC 2.3.3.13, 4.1.3.12), encoded by CTHE_RS07230.
- 2-Isopropylmalate <=> H2O + 2-Isopropylmaleate in the cytosol. 2-Isopropylmalate hydro-lyase (EC 4.2.1.33), encoded by leuD or leuC or (leuC and leuD).
- 3-Isopropylmalate <=> H2O + 2-Isopropylmaleate in the cytosol. 3-Isopropylmalate hydro-lyase (EC 4.2.1.33), encoded by leuD or leuC or (leuC and leuD).
- 2-Aceto-2-hydroxybutanoate <=> (R)-3-Hydroxy-3-methyl-2-oxopentanoate in the cytosol. (S)-2-Aceto-2-hydroxybutanoate:NADP+ oxidoreductase (isomerizing) (EC 1.1.1.86, 5.4.99.3), encoded by ilvC.
- NADP + 2,3-Dihydroxy-3-methylvalerate <=> NADPH + H+ + (R)-3-Hydroxy-3-methyl-2-oxopentanoate in the cytosol. (R)-2,3-Dihydroxy-3-methylpentanoate:NADP+ oxidoreductase (isomerizing) (EC 1.1.1.86), encoded by ilvC.
- NAD + 3-Isopropylmalate <=> NADH + H+ + 2-isopropyl-3-oxosuccinate in the cytosol. 3-Isopropylmalate:NAD+ oxidoreductase (EC 1.1.1.85), encoded by leuB.
- 2,3-Dihydroxy-3-methylvalerate => H2O + 3MOP in the cytosol. (R)-2,3-Dihydroxy-3-methylpentanoate hydro-lyase (EC 4.2.1.9), encoded by ilvD.
- NADP + 2,3-Dihydroxy-isovalerate <=> NADPH + H+ + 2-Oxo-3-hydroxyisovalerate in the cytosol. (R)-2,3-Dihydroxy-3-methylbutanoate:NADP+ oxidoreductase (isomerizing) (EC 1.1.1.86), encoded by ilvC.